Cationic antimicrobial peptide (CAMP) resistance - Methylophilus sp. DW102
KEGG pathway medz01503
Organism: Methylophilus sp. DW102 (Prokaryotes > Bacteria > Betaproteobacteria > Methylophilus)
The steps and any description are KEGG's general ones. This genome's genes are matched to them by orthology.
Only part of this genome's gene assignments is listed here.
Class: Human Diseases > Drug resistance: antimicrobial

Interactions and regulation (reference wiring, genes placed by orthology):
  MTDW_05110 [acrA]/MTDW_17970 [acrA] binds MTDW_27130 [tolC].
  lpxA activates KDO2-lipid A.

Genes:
  lpxA (MTDW_17770): UDP-N-acetylglucosamine acyltransferase [K00677; EC 2.3.1.129]
  MTDW_15410: N-acetylmuramoyl-L-alanine amidase [K01448; EC 3.5.1.28]
  MTDW_05110: efflux RND transporter periplasmic adaptor subunit [K03585]
  MTDW_17970: efflux RND transporter periplasmic adaptor subunit [K03585]
  MTDW_27750: protein dithiol oxidoreductase (disulfide-forming) [K03673; EC 1.8.4.15]
  MTDW_01930: lipid A ethanolaminephosphotransferase [K03760; EC 2.7.8.43]
  MTDW_04870: peptidyl-prolyl cis-trans isomerase A (cyclophilin A) [K03767; EC 5.2.1.8]
  MTDW_27130: TolC family protein [K12340]
